Cofactor and Prosthetic Group Biosynthesis in Companilactobacillus ginsenosidimutans
Subsystem of KBase model GCF_001050475.1, a genome-scale metabolic model of Companilactobacillus ginsenosidimutans. It holds 4 reactions and 4 genes.
The model file names no subsystems; reactions are grouped by the subsystem or pathway that their identifiers have in BiGG, VMH, KEGG or MetaCyc, so a group may be only a fragment of its pathway.

- ATP + L-Tyrosine + L-Cysteine + 1-deoxy-D-xylulose5-phosphate => H2O + CO2 + PPi + AMP + L-Alanine + 2 H+ + 4-Methyl-5--2-phosphoethyl-thiazole + 4-Hydroxy-benzylalcohol in the cytosol. thiazole phosphate synthesis, encoded by ABM34_RS01740 and ABM34_RS10010 and ABM34_RS01895.
- S-Adenosyl-L-methionine + 2 H+ + Cobalt-precorrin 2 <=> S-Adenosyl-homocysteine + Cobalt-precorrin 3 in the cytosol. Cobalt-precorrin-2 C(20)-methyltransferase (EC 2.1.1.151), encoded by ABM34_RS00730.
- H2O + NAD + AIR => NADH + 2 Formate + 4 H+ + 4-Amino-5-phosphomethyl-2-methylpyrimidine in the cytosol. 4-amino-2-methyl-5-phosphomethylpyrimidine synthetase, no gene assigned.
- S-Adenosyl-L-methionine + 2-Demethylmenaquinone 8 => S-Adenosyl-homocysteine + H+ + Menaquinone 8 in the cytosol. S-adenosylmethione:2-demethylmenaquinone methyltransferase, no gene assigned.